# Streptomycin biosynthesis - Pseudomonas sp. Y39-6
KEGG pathway psyq00521
Organism: Pseudomonas sp. Y39-6 (Prokaryotes > Bacteria > other Gammaproteobacteria > Pseudomonas)
The steps and any description are KEGG's general ones. This genome's genes are matched to them by orthology.
Class: Metabolism > Biosynthesis of other secondary metabolites

## dTDP-L-Rha biosynthesis, Glc-1P => dTDP-L-Rha (module M00793, complete in this genome)
(1) D-Glucose 1-phosphate => dTDP-glucose. dTTP + D-Glucose 1-phosphate <=> Diphosphate + dTDP-glucose (R02328, EC 2.7.7.24). Catalysed by glucose-1-phosphate thymidylyltransferase: rfbA (HXW90_23240).
(2) dTDP-glucose => dTDP-4-oxo-6-deoxy-D-glucose. dTDP-glucose <=> dTDP-4-oxo-6-deoxy-D-glucose + H2O (R06513, EC 4.2.1.46). Catalysed by dTDP-glucose 4,6-dehydratase: rfbB (HXW90_01340), rfbB (HXW90_23250).
(3) dTDP-4-oxo-6-deoxy-D-glucose <=> dTDP-4-dehydro-beta-L-rhamnose (R06514, EC 5.1.3.13). Catalysed by dTDP-4-dehydrorhamnose 3,5-epimerase: rfbC (HXW90_23235).
(4) dTDP-4-dehydro-beta-L-rhamnose => dTDP-L-rhamnose. dTDP-L-rhamnose + NADP+ <=> dTDP-4-dehydro-beta-L-rhamnose + NADPH + H+ (R02777, EC 1.1.1.133). Catalysed by dTDP-4-dehydrorhamnose reductase: rfbD (HXW90_23245), HXW90_28115.

## Further reactions
  D-Glucose 1-phosphate <=> D-Glucose 6-phosphate (R08639, EC 5.4.2.2). Catalysed by phosphoglucomutase: HXW90_14600; phosphomannomutase / phosphoglucomutase: HXW90_30560.
  1D-myo-Inositol 3-phosphate => myo-Inositol. 1D-myo-Inositol 3-phosphate + H2O <=> myo-Inositol + Orthophosphate (R01187, EC 3.1.3.25). Catalysed by myo-inositol-1(or 4)-monophosphatase: HXW90_25910.
  myo-Inositol => 2,4,6/3,5-Pentahydroxycyclohexanone. myo-Inositol + NAD+ <=> 2,4,6/3,5-Pentahydroxycyclohexanone + NADH + H+ (R01183, EC 1.1.1.18). Catalysed by myo-inositol 2-dehydrogenase / D-chiro-inositol 1-dehydrogenase: HXW90_17155.
  D-Glucose => D-Glucose 6-phosphate. ATP + D-Glucose <=> ADP + D-Glucose 6-phosphate (R00299, EC 2.7.1.2). Catalysed by glucokinase: HXW90_25270.

## Modules complete in this genome
  dTDP-L-Rha biosynthesis, Glc-1P => dTDP-L-Rha (M00793)
